Cardiolipin Biosynthesis CL(i-12:0/i-19:0/20:0/23:0) (SMP0470348)

Organism: Homo sapiens
Category: Metabolite Pathway / Metabolic

Summary:
Cardiolipin (CL) is an important component of the inner mitochondrial membrane where it constitutes about 20% of the total lipid composition. It is essential for the optimal function of numerous enzymes that are involved in mitochondrial energy metabolism (Wikipedia). Cardiolipin biosynthesis occurs mainly in the mitochondria, but there also exists an alternative synthesis route for CDP-diacylglycerol that takes place in the endoplasmic reticulum. This second route may supplement this pathway. All membrane-localized enzymes are coloured dark green in the image. First, dihydroxyacetone phosphate (or glycerone phosphate) from glycolysis is used by the cytosolic enzyme glycerol-3-phosphate dehydrogenase [NAD(+)] to synthesize sn-glycerol 3-phosphate. Second, the mitochondrial outer membrane enzyme glycerol-3-phosphate acyltransferase esterifies an acyl-group to the sn-1 position of sn-glycerol 3-phosphate to form 1-acyl-sn-glycerol 3-phosphate (lysophosphatidic acid or LPA). Third, the enzyme 1-acyl-sn-glycerol-3-phosphate acyltransferase converts LPA into phosphatidic acid (PA or 1,2-diacyl-sn-glycerol 3-phosphate) by esterifying an acyl-group to the sn-2 position of the glycerol backbone. PA is then transferred to the inner mitochondrial membrane to continue cardiolipin synthesis. Fourth, magnesium-dependent phosphatidate cytidylyltransferase catalyzes the conversion of PA into CDP-diacylglycerol. Fifth, CDP-diacylglycerol--glycerol-3-phosphate 3-phosphatidyltransferase synthesizes phosphatidylglycerophosphate (PGP). Sixth, phosphatidylglycerophosphatase and protein-tyrosine phosphatase dephosphorylates PGP to form phosphatidylglycerol (PG). Last, cardiolipin synthase catalyzes the synthesis of cardiolipin by transferring a phosphatidyl group from a second CDP-diacylglycerol to PG. It requires a divalent metal cation cofactor.

References:
PMID 16678169, PMID 21173190, PMID 22409430, PMID 16460752, PMID 24549054, PMID 7772607, PMID 14702039, PMID 17974005